Path2Models BMID000000140661: Reactions with no subsystem (part 3 of 4)
Organism: Acinetobacter baumannii (strain SDF)
588 reactions and 358 genes.

reaction | equation | compartment | EC | gene rule | PMID
MNXR62144_i | succinate(2-) + 4-methyl-3-oxoadipyl-CoA <=> 4-methyl-3-oxoadipate + succinyl-CoA | intracellular | 2.8.3.6 | MetaCyc_GCL9_2946_MONOMER or MetaCyc_GCL9_2947_MONOMER or MetaCyc_GCL9_3396_MONOMER or MetaCyc_GCL9_3397_MONOMER | -
MNXR62033_i | (R)-methylmalonyl-CoA <=> succinyl-CoA | intracellular | 5.4.99.2 | - | -
MNXR64196_i | H2O + (S)-2,3,4,5-tetrahydrodipicolinate(2-) + succinyl-CoA <=> CoA + L-2-succinylamino-6-oxoheptanedioate(3-) | intracellular | 2.3.1.117 | MetaCyc_GCL9_3004_MONOMER | -
MNXR61879_i | H(+) + CoA + N(2)-(3-carboxylatopropionyl)-L-arginine(1-) <=> L-argininium(1+) + succinyl-CoA | intracellular | 2.3.1.109 | MetaCyc_GCL9_2901_MONOMER | -
MNXR61980_i | CoA + O-succinyl-L-homoserinate(1-) <=> L-homoserine zwitterion + succinyl-CoA | intracellular | 2.3.1.46 | - | -
MNXR63343_i | H(+) + N(2)-succinyl-L-ornithinate(1-) + CoA <=> L-ornithinium(1+) + succinyl-CoA | intracellular | 2.3.1.109 | MetaCyc_GCL9_2901_MONOMER | -
MNXR3074_i | D-threo-isocitrate(3-) <=> succinate(2-) + glyoxylate | intracellular | 4.1.3.1 | MetaCyc_GCL9_2841_MONOMER | -
MNXR1597_i | H(+) + CoA + N(1)-acetylsperminium(3+) <=> acetyl-CoA(4-) + spermine(4+) | intracellular | 2.3.1.57, 2.6.1.29 | - | -
MNXR62028_i | CoA + 2-methylacetoacetyl-CoA(4-) <=> acetyl-CoA(4-) + propanoyl-CoA | intracellular | 2.3.1.9 | MetaCyc_GCL9_1149_MONOMER | -
MNXR61478_i | H2O + oxaloacetate + propanoyl-CoA <=> H(+) + CoA + (2S,3S)-2-methylcitrate(3-) | intracellular | 2.3.3.5 | MetaCyc_GCL9_3476_MONOMER | -
acetyl-CoA:phosphinothricin N-acetyltransferase | H(+) + CoA + N-acetylphosphinatothricinate(2-) <=> acetyl-CoA(4-) + phosphinothricin(1-) | intracellular | 2.3.1.183 | MetaCyc_GCL9_1984_MONOMER | -
RXN-9943 | spermidine(3+) + acetyl-CoA(4-) <=> N(1)-acetylspermidine + H(+) + CoA | intracellular | - | - | -
MNXR21332_i | CoA + 4-hydroxybenzoyl-acetyl-CoA <=> acetyl-CoA(4-) + 4-hydroxybenzoyl-CoA(4-) | intracellular | 2.3.1.16 | MetaCyc_GCL9_3055_MONOMER | -
MNXR24017_i | diphosphate(3-) + a carboxy-adenylated-[ThiS sulfur-carrier protein] <=> a ThiS sulfur-carrier protein + ATP | intracellular | 2.7.7.73 | - | -
MNXR24802_i | 2-iminoacetate + 1-deoxy-D-xylulose 5-phosphate(2-) + a thiocarboxy-adenylated-[ThiS-Protein] <=> a ThiS sulfur-carrier protein + 2 H2O + (R,Z)- 2-(2-carboxy-4-methylthiazol-5(2H)-ylidene)ethyl phosphate | intracellular | 2.8.1.10 | MetaCyc_GCL9_3689_MONOMER | -
MNXR20434_i | ATP + a glutamine synthase <=> diphosphate(3-) + adenylyl-glutamine synthase | intracellular | 2.7.7.42 | MetaCyc_GCL9_3117_MONOMER | -
MNXR63196_i | 2 H(+) + diphosphate(3-) + AMP + a [tRNAIle2]-2-lysidine34 <=> a [tRNAIle2]-cytidine34 + ATP + L-lysinium(1+) | intracellular | 6.3.4.19 | MetaCyc_GCL9_3697_MONOMER | -
MNXR2041_i | diphosphate(3-) + AMP + octanoyl-CoA(4-) <=> CoA + ATP + octanoate | intracellular | 6.2.1.2, 6.2.1.3 | MetaCyc_GCL9_2467_MONOMER or MetaCyc_GCL9_3057_MONOMER | -
MNXR2015_i | diphosphate(3-) + AMP + linoleoyl-CoA(4-) <=> CoA + linoleate + ATP | intracellular | 6.2.1.3 | MetaCyc_GCL9_3057_MONOMER | -
MNXR2010_i | diphosphate(3-) + AMP + oleoyl-CoA(4-) <=> CoA + ATP + oleate | intracellular | 6.2.1.3 | MetaCyc_GCL9_3057_MONOMER | -
RXN-9917 | oleate + CoA + ATP <=> acyl-CoA + diphosphate(3-) + AMP | intracellular | - | - | -
MNXR22988_i | diphosphate(3-) + AMP + acyl-CoA <=> CoA + ATP + oleate | intracellular | 6.2.1.3 | MetaCyc_GCL9_2467_MONOMER or MetaCyc_GCL9_2549_MONOMER or MetaCyc_GCL9_3057_MONOMER | -
Acyl-CoA hydrolase | H2O + acyl-CoA <=> H(+) + CoA + fatty acid anion | intracellular | 3.1.2.18, 3.1.2.19, 3.1.2.20 | MetaCyc_GCL9_2590_MONOMER or MetaCyc_GCL9_3685_MONOMER | -
1,2-Diacyl-sn-glycerol acylhydrolase | H2O + 1,2-diacyl-sn-glycerol <=> H(+) + 2-acylglycerol + fatty acid anion | intracellular | 3.1.1.-, 3.1.1.3 | - | -
MNXR63184_i | 2-acylglycerol <=> a monoacylglycerol | intracellular | - | - | -
Carboxylic-ester hydrolase | H(+) + fatty acid anion + a primary alcohol <=> carboxylic ester + H2O | intracellular | 3.1.1.1 | MetaCyc_GCL9_1658_MONOMER or MetaCyc_GCL9_2317_MONOMER | -
MNXR63935_i | Dimethylallyl diphosphate + polynucleotide <=> diphosphate(3-) + a tRNA containing N6-dimethylallyladenosine | intracellular | 2.5.1.75 | MetaCyc_GCL9_3305_MONOMER | -
MNXR22621_i | cis-prenyl-tRNA <=> a tRNA containing N6-dimethylallyladenosine | intracellular | - | - | -
RXN-10968 | 1-(5-phospho-D-ribosyl)-ATP + diphosphate(3-) <=> ATP + 5-phosphoribosyl diphosphate | intracellular | - | MetaCyc_GCL9_3177_MONOMER or MetaCyc_GCL9_3181_MONOMER | -
MNXR63860_i | H(+) + MoO2-molybdopterin cofactor + GTP <=> diphosphate(3-) + Mo(VI)-molybdopterin guanine dinucleotide | intracellular | 2.7.7.77 | MetaCyc_GCL9_3313_MONOMER | -
MNXR62071_i | ATP + messenger RNA <=> diphosphate(3-) + messenger RNA | intracellular | 2.7.7.19 | MetaCyc_GCL9_3401_MONOMER | -
MNXR63502_i | H(+) + ATP + molybdopterin(3-) <=> diphosphate(3-) + adenylyl-molybdopterin | intracellular | 2.7.7.75 | - | -
adenylyl-molybdopterin:molybdate molybdate transferase (AMP-forming) | H(+) + molybdic acid + adenylyl-molybdopterin <=> 3 H(+) + AMP + H2O + MoO2-molybdopterin cofactor | intracellular | 2.10.1.1 | - | -
Deoxynucleoside triphosphate:DNA deoxynucleotidyltransferase | 2'-deoxyribonucleoside triphosphate + DNA <=> diphosphate(3-) + DNA | intracellular | 2.7.7.31, 2.7.7.49, 2.7.7.7 | MetaCyc_GCL9_2492_MONOMER or MetaCyc_GCL9_3015_MONOMER or MetaCyc_GCL9_3020_MONOMER or MetaCyc_GCL9_3023_MONOMER or MetaCyc_GCL9_3024_MONOMER or MetaCyc_GCL9_3186_MONOMER or MetaCyc_GCL9_3187_MONOMER or MetaCyc_GCL9_3445_MONOMER or MetaCyc_GCL9_3548_MONOMER | -
MNXR61646_i | H2O + DNA <=> a double stranded DNA with 5'-terminal phosphate | intracellular | 3.1.21.4, 3.1.21.5 | MetaCyc_GCL9_3898_MONOMER | -
MNXR36856_i | ATP + DNA <=> ADP + a double stranded DNA with 5'-terminal phosphate + phosphate | intracellular | 3.1.21.3 | MetaCyc_GCL9_2692_MONOMER | -
MNXR61738_i | DNA + an alkylated nucleobase <=> an alkylated DNA + H2O | intracellular | 3.2.2.21 | MetaCyc_GCL9_1155_MONOMER | -
MNXR36914_i | DNA + 2,6-diamino-5-formamido-4-hydroxypyrimidine <=> a DNA containing ring-opened 7-methylguanine + H2O | intracellular | 3.2.2.23 | MetaCyc_GCL9_3338_MONOMER | -
MNXR63932_i | H(+) + a 1,2-diacylglycerol-3-phosphate + CTP(3-) <=> diphosphate(3-) + a CDP-2,3,4-saturated-diacylglycerol | intracellular | 2.7.7.41 | MetaCyc_GCL9_2951_MONOMER | -
MNXR14612_i | diphosphate(3-) + RNA <=> RNA + ribonucleoside triphosphate | intracellular | 2.7.7.48, 2.7.7.6 | MetaCyc_GCL9_3592_MONOMER or MetaCyc_GCL9_3593_MONOMER or MetaCyc_GCL9_3594_MONOMER or MetaCyc_GCL9_3598_MONOMER | -
MNXR17217_i | RNA + ribonucleoside diphosphate <=> RNA + phosphate | intracellular | 2.7.7.56, 2.7.7.8 | MetaCyc_GCL9_3441_MONOMER or MetaCyc_GCL9_3556_MONOMER | -
ATP:nucleoside-diphosphate phosphotransferase | H(+) + ATP + ribonucleoside diphosphate <=> ribonucleoside triphosphate + ADP | intracellular | 2.7.4.6 | MetaCyc_GCL9_3346_MONOMER | -
MNXR36946_i | H2O + ribonucleoside triphosphate <=> H(+) + diphosphate(3-) + a nucleoside monophosphate | intracellular | 3.6.1.19 | MetaCyc_GCL9_2471_MONOMER | -
MNXR38002_i | a tRNA precursor with a short 3' extension <=> an uncharged tRNA + a nucleoside monophosphate | intracellular | 3.1.13.5 | - | -
MNXR38000_i | ribonucleoside diphosphate + an uncharged tRNA <=> a tRNA precursor with a short 3' extension + phosphate | intracellular | 2.7.7.56 | MetaCyc_GCL9_3556_MONOMER | -
MNXR19665_i | a tRNA precursor with a 5' extension and a short 3' extension <=> a single-stranded RNA + a tRNA precursor with a short 3' extension | intracellular | 3.1.26.5 | MetaCyc_GCL9_3550_MONOMER | -
MNXR19663_i | RNase III mRNA processing substrate <=> RNase III processing product mRNA + 2 a single-stranded RNA | intracellular | 3.1.26.3 | MetaCyc_GCL9_3545_MONOMER or MetaCyc_GCL9_3546_MONOMER | -
MNXR19661_i | RNase E degradation substrate mRNA <=> a single-stranded RNA | intracellular | 3.1.26.12 | MetaCyc_GCL9_3547_MONOMER | -
MNXR24308_i | a tRNA precursor with a 5' extension <=> a single-stranded RNA + an uncharged tRNA | intracellular | 3.1.26.5 | MetaCyc_GCL9_3550_MONOMER | -
MNXR61639_i | H2O + oligonucleotide <=> a nucleoside monophosphate | intracellular | 3.1.13.3 | MetaCyc_GCL9_3374_MONOMER | -
MNXR37944_i | a tRNA precursor with a 5' extension and a long 3' trailer <=> a tRNA precursor with a 5' extension + a nucleoside monophosphate | intracellular | 3.1.13.1 | - | -
MNXR37999_i | ribonucleoside diphosphate + a tRNA precursor with a 5' extension <=> a tRNA precursor with a 5' extension and a short 3' extension + phosphate | intracellular | 2.7.7.56 | MetaCyc_GCL9_3556_MONOMER | -
MNXR38001_i | a tRNA precursor with a 5' extension and a short 3' extension <=> a tRNA precursor with a 5' extension + a nucleoside monophosphate | intracellular | 3.1.13.5 | - | -
MNXR61640_i | a nucleoside monophosphate + polynucleotide <=> a tRNA precursor | intracellular | 3.1.13.5 | MetaCyc_GCL9_3546_MONOMER | -
MNXR37998_i | a tRNA precursor with a 5' extension and a long 3' trailer <=> a tRNA precursor with a 5' extension and a short 3' extension + a nucleoside monophosphate | intracellular | 3.1.13.1 | - | -
MNXR24313_i | a polycistronic tRNA precursor <=> a tRNA precursor with a 5' extension and a short 3' extension + a polycistronic tRNA precursor | intracellular | 3.1.26.12 | - | -
MNXR24306_i | a polycistronic tRNA precursor <=> a polycistronic tRNA precursor + a tRNA precursor with a 5' extension and a long 3' trailer | intracellular | 3.1.26.12 | - | -
MNXR61637_i | H2O + single-stranded DNA <=> a single-stranded oligodeoxyribonucleotide + a nucleoside monophosphate | intracellular | 3.1.11.6 | MetaCyc_GCL9_2122_MONOMER or MetaCyc_GCL9_2123_MONOMER | -
ATP:streptomycin 3''-adenylyltransferase | diphosphate(3-) + 3''-adenylylstreptomycin(2+) <=> streptomycin(3+) + ATP | intracellular | 2.7.7.47 | MetaCyc_GCL9_937_MONOMER | -
MNXR63945_i | H(+) + diphosphate(3-) + GTP <=> H(+) + guanosine 3'-diphosphate 5'-triphosphate + H2O | intracellular | 3.1.7.2 | MetaCyc_GCL9_1011_MONOMER | -
diphosphate phosphohydrolase | H(+) + 2 phosphate <=> diphosphate(3-) + H2O | intracellular | 3.6.1.1 | MetaCyc_GCL9_3446_MONOMER | -
NTP phosphohydrolase | H2O + ribonucleoside triphosphate <=> 2 H(+) + ribonucleoside diphosphate + phosphate | intracellular | 3.6.1.15, 3.6.4.13 | MetaCyc_GCL9_3191_MONOMER | -
2'-Deoxyribonucleoside diphosphate:oxidized-thioredoxin 2'-oxidoreductase | thioredoxin + ribonucleoside diphosphate <=> thioredoxin disulfide + H2O + 2'-deoxyribonucleoside diphosphate | intracellular | 1.17.4.1 | MetaCyc_GCL9_3352_MONOMER or MetaCyc_GCL9_3353_MONOMER | -
O3-acetyl-L-serine:thiosulfate 2-amino-2-carboxyethyltransferase (reducing, L-cysteine-forming) | H(+) + thioredoxin + trioxidosulfanidosulfate(1-) + O-acetyl-L-serine zwitterion <=> thioredoxin disulfide + acetate + L-cysteine zwitterion + HSO(3)(-) | intracellular | 2.5.1.47, 2.5.1.49, 4.2.99.8 | ABSDF0201 or ABSDF2944 | -
citrate oxaloacetate-lyase (forming acetate from the pro-S carboxymethyl group of citrate) | citrate <=> acetate + oxaloacetate | intracellular | 4.1.3.6 | ABSDF0770 | -
MNXR37177_i | a quinone + (S)-malate <=> a quinol + oxaloacetate | intracellular | 1.1.5.4 | - | -
NADPH:quinone oxidoreductase | H(+) + a quinone + NADPH <=> a quinol + NADP(+) | intracellular | 1.6.5.10, 1.6.5.2 | MetaCyc_GCL9_1189_MONOMER | -
MNXR64180_i | a quinone + shikimate <=> a quinol + 3-Dehydroshikimate | intracellular | 1.1.5.8 | MetaCyc_GCL9_3512_MONOMER | -
quinate:quinone 3-oxidoreductase | a quinone + (-)-quinate <=> a quinol + (-)-3-dehydroquinate | intracellular | 1.1.5.8 | MetaCyc_GCL9_3512_MONOMER | -
MNXR20300_i | H(+) + trans-Δ2, cis-Δ4-decadienoyl-CoA + NADPH <=> NADP(+) + trans-dec-2-enoyl-CoA | intracellular | 1.3.1.34 | MetaCyc_GCL9_3059_MONOMER | -
protein-dithiol:NADP+ oxidoreductase | H(+) + [protein]-disulfide + NADPH <=> [protein]-dithiol + NADP(+) | intracellular | 1.8.1.8 | MetaCyc_GCL9_3028_MONOMER | -
5,6,7,8-tetrahydropteridine:NADP+ oxidoreductase | H(+) + 6,7-dihydropteridine + NADPH <=> 5,6,7,8-tetrahydropteridine + NADP(+) | intracellular | 1.5.1.34 | MetaCyc_GCL9_1058_MONOMER | -
MNXR63293_i | H2O + 3-ammoniopropanal + NADP(+) <=> 2 H(+) + beta-alanine zwitterion + NADPH | intracellular | 1.2.1.- | MetaCyc_GCL9_2859_MONOMER | -
RXN-12331 | 3-ammoniopropanal + NADP(+) + H2O <=> beta-alanine zwitterion + NADPH | intracellular | - | MetaCyc_GCL9_2859_MONOMER | -
MNXR62274_i | H2O + NADP(+) + 3,4-dehydroadipyl-CoA semialdehyde <=> 2 H(+) + NADPH + cis-3,4-dehydroadipyl-CoA | intracellular | 1.2.1.77 | - | -
MNXR63202_i | 2 H(+) + 2,3-didehydroadipoyl-CoA <=> cis-3,4-dehydroadipyl-CoA | intracellular | - | - | -
NADPH2:quinone oxidoreductase | a quinone + NADPH <=> NADP(+) + semiquinone | intracellular | 1.6.5.5 | MetaCyc_GCL9_2534_MONOMER or MetaCyc_GCL9_2683_MONOMER | -
MNXR24265_i | 3 H(+) + methyl-1,4-benzoquinone + NADPH <=> methyl-1,4-benzoquinol + NADP(+) | intracellular | 1.6.5.- | MetaCyc_GCL9_1189_MONOMER | -
MNXR62581_i | H(+) + plastoquinone-9 + NADPH <=> plastoquinol-9 + NADP(+) | intracellular | 1.6.5.2 | - | -
MNXR63286_i | H2O + NADP(+) + zeinoxanthin <=> H(+) + alpha-carotene + dioxygen + NADPH | intracellular | 1.14.99.- | MetaCyc_GCL9_3275_MONOMER | -
MNXR61914_i | 2 H2O + 4 ferricytochrome c <=> 4 a reduced c-type cytochrome + dioxygen | intracellular | 1.9.3.1 | - | -
MNXR61999_i | (S)-lactate + 2 ferricytochrome c <=> 2 a reduced c-type cytochrome + pyruvate | intracellular | 1.1.2.3 | MetaCyc_GCL9_3260_MONOMER | -
2-Acetolactate pyruvate-lyase (carboxylating) | pyruvate + 2-Hydroxyethyl-ThPP <=> H(+) + 2-acetyllactate + Thiamine diphosphate | intracellular | 2.2.1.6 | ABSDF2976 or ABSDF2977 | -
Cystathionine L-homocysteine-lyase (deaminating) | H2O + cystathionine <=> homocysteine zwitterion + NH4(+) + pyruvate | intracellular | 4.4.1.8 | ABSDF0419 | -
D-Amino-acid:oxygen oxidoreductase (deaminating) | H2O + dioxygen + a D-amino acid <=> NH4(+) + hydrogen peroxide + a 2-oxocarboxylate | intracellular | 1.4.3.2, 1.4.3.3 | MetaCyc_GCL9_2249_MONOMER | -
2-oxo-acid carboxy-lyase (aldehyde-forming) | H(+) + a 2-oxocarboxylate <=> CO(2) + aldehyde | intracellular | 4.1.1.1 | MetaCyc_GCL9_1408_MONOMER | -
pyruvate carboxy-lyase (acetaldehyde-forming) | H(+) + pyruvate <=> CO(2) + acetaldehyde | intracellular | 4.1.1.1, 4.1.1.7, 4.1.1.72, 4.1.1.74, 4.1.1.82 | MetaCyc_GCL9_1408_MONOMER | -
MNXR1047_i | 2 H2O + acetaldehyde <=> hydrogen peroxide + ethanol | intracellular | 1.11.1.6 | MetaCyc_GCL9_3232_MONOMER or MetaCyc_GCL9_3882_MONOMER | -
MNXR23435_i | ethanol + phosphate <=> ethyl phosphate(2-) + H2O | intracellular | 3.1.3.1 | MetaCyc_GCL9_1244_MONOMER | -
MNXR37222_i | 4 H(+) + H2O + 4 porphobilinogen(1-) <=> 4 H(+) + 4 NH4(+) + hydroxymethylbilane | intracellular | 2.5.1.61 | MetaCyc_GCL9_3159_MONOMER | -
MNXR32575_i | H2O + uroporphyrinogen III(8-) <=> hydroxymethylbilane | intracellular | 4.2.1.75 | MetaCyc_GCL9_3160_MONOMER | -
MNXR61613_i | pyruvate + 3'-phospho-L-histidine <=> a [protein]-L-histidine + phosphoenolpyruvate | intracellular | 2.7.3.9 | MetaCyc_GCL9_3487_MONOMER | -
MNXR19579_i | H(+) + a protein N-phospho-L-histidine + ADP <=> ATP + a [protein]-L-histidine | intracellular | 2.7.13.3 | MetaCyc_GCL9_2349_MONOMER or MetaCyc_GCL9_2917_MONOMER | -
MNXR6776_i | oxaloacetate + phosphate <=> bicarbonate + phosphoenolpyruvate | intracellular | 4.1.1.31 | MetaCyc_GCL9_3447_MONOMER | -
MNXR8737_i | pyruvate + HSO(3)(-) <=> (R)-3-sulfolactate | intracellular | 4.4.1.24 | - | -
Octane,reduced-rubredoxin:oxygen 1-oxidoreductase | H2O + octan-1-ol + an oxidized rubredoxin <=> dioxygen + octane + a reduced rubredoxin | intracellular | 1.14.15.3 | MetaCyc_GCL9_2864_MONOMER | -
MNXR37809_i | 2 H(+) + dioxygen + L-tryptophan zwitterion <=> N-formylkynurenine | intracellular | 1.13.11.11, 1.13.11.52 | - | -
MNXR37029_i | H2O + N-formylkynurenine <=> 3 H(+) + L-kynurenine zwitterion + formate | intracellular | 3.5.1.9 | - | -
glycinamide ribonucleotide transformylase | H(+) + N(2)-formyl-N(1)-(5-phospho-D-ribosyl)glycinamide(2-) + ADP + phosphate <=> ATP + formate + N(1)-(5-phospho-D-ribosyl)glycinamide(1-) | intracellular | 2.1.2.- | MetaCyc_GCL9_3499_MONOMER | -
Formyl-L-methionyl peptide amidohydrolase | H2O + formyl-L-methionyl peptide <=> H(+) + formate + methionyl peptide | intracellular | 3.5.1.88 | MetaCyc_GCL9_3011_MONOMER | -
GTP 7,8-8,9-dihydrolase | H2O + GTP <=> H(+) + formate + 7,8-dihydroneopterin 3'-triphosphate(4-) | intracellular | 3.5.4.16 | MetaCyc_GCL9_3074_MONOMER | -
MNXR37353_i | H(+) + H2O + 2,3-dihydroxy-2,3-dihydrobenzoyl-CoA(4-) <=> formate + 3,4-dehydroadipyl-CoA semialdehyde | intracellular | 4.1.2.44 | - | -
Gallate:oxygen 3,4-oxidoreductase (decyclizing) | H(+) + 2-oxo-2H-pyran-4,6-dicarboxylate + H2O <=> dioxygen + gallate | intracellular | 1.13.11.-, 1.13.11.3 | MetaCyc_GCL9_3394_MONOMER or MetaCyc_GCL9_3395_MONOMER | -
CYT-UBIQUINOL-OXID-RXN | 2 ubiquinol-8 + dioxygen <=> 2 Ubiquinone-8 + 2 H2O | intracellular | - | MetaCyc_GCL9_2974_MONOMER | -
superoxide:superoxide oxidoreductase | 2 H(+) + 2 superoxide <=> hydrogen peroxide + dioxygen | intracellular | 1.15.1.1 | MetaCyc_GCL9_3655_MONOMER or MetaCyc_GCL9_3656_MONOMER | -
MNXR26467_i | H(+) + urate + H2O + dioxygen <=> 5-hydroxyisouric acid + hydrogen peroxide | intracellular | 1.7.3.3 | - | -
L-phenylalanine,tetrahydrobiopterin:oxygen oxidoreductase(4-hydroxylating) | 5,6,7,8-tetrahydrobiopterin + dioxygen + L-phenylalanine <=> 4a-hydroxytetrahydrobiopterin + L-tyrosine zwitterion | intracellular | 1.14.16.1 | - | -
R07465 | 2-iminoacetate + C15815 + L-tyrosine zwitterion <=> 4-methyl-5-(2-phosphonatooxyethyl)thiazole(2-) | intracellular | - | ABSDF1261 | -
R07464 | 4-methyl-5-(2-phosphonatooxyethyl)thiazole(2-) <=> C15815 + 1-deoxy-D-xylulose 5-phosphate(2-) + L-tyrosine zwitterion | intracellular | - | ABSDF1261 | -
benzoyl-CoA,NADPH:oxygen oxidoreductase (2,3-hydroxylating) | H(+) + benzoyl-CoA + dioxygen + NADPH <=> 2,3-dihydroxy-2,3-dihydrobenzoyl-CoA(4-) + NADP(+) | intracellular | 1.14.12.21 | - | -
nitric oxide, NADPH2:oxygen oxidoreductase | H(+) + 2 nitrate + NADP(+) <=> 2 nitric oxide + 2 dioxygen + NADPH | intracellular | 1.14.12.17 | MetaCyc_GCL9_1058_MONOMER | -
MNXR2525_i | H(+) + beta-D-galactose + NADPH <=> galactitol + NADP(+) | intracellular | 1.1.1.21 | MetaCyc_GCL9_2867_MONOMER | -
5-dehydro-D-gluconate:NADP+ 2-oxidoreductase | H(+) + NADPH + 2,5-didehydro-D-gluconate <=> NADP(+) + 5-dehydro-D-gluconate | intracellular | 1.1.1.-, 1.1.1.215 | MetaCyc_GCL9_3698_MONOMER | -
2-dehydro-D-gluconate:NADP+ 2-oxidoreductase | H(+) + NADPH + 2,5-didehydro-D-gluconate <=> NADP(+) + 2-dehydro-D-gluconate | intracellular | 1.1.1.274 | MetaCyc_GCL9_2867_MONOMER | -
MNXR63615_i | H(+) + L-arabinono-1,4-lactone + NADPH <=> L-arabinopyranose + NADP(+) | intracellular | 1.1.1.- | - | -
MNXR3146_i | H(+) + (S)-2-hydroxy-2-ethyl-3-oxobutanoate + NADPH <=> (2R,3R)-2,3-dihydroxy-3-methylpentanoate + NADP(+) | intracellular | 1.1.1.86 | MetaCyc_GCL9_3213_MONOMER | -
(5Z,13E)-(15S)-9alpha,11alpha,15-trihydroxyprosta-5,13-dienoate:NADP+ 11-oxidoreductase | H(+) + NADPH + prostaglandin D2(1-) <=> prostaglandin F2alpha(1-) + NADP(+) | intracellular | 1.1.1.188 | MetaCyc_GCL9_2826_MONOMER | -
MNXR5632_i | H(+) + oxalatosuccinate(3-) + NADPH <=> D-threo-isocitrate(3-) + NADP(+) | intracellular | 1.1.1.-, 1.1.1.42 | MetaCyc_GCL9_3210_MONOMER | -
MNXR5767_i | H(+) + NADH(2-) + oxalatosuccinate(3-) <=> D-threo-isocitrate(3-) + NAD(+) | intracellular | 1.1.1.-, 1.1.1.41 | MetaCyc_GCL9_3210_MONOMER | -
MNXR444_i | H2O + cis-aconitate(3-) <=> D-threo-isocitrate(3-) | intracellular | 4.2.1.3 | MetaCyc_GCL9_905_MONOMER or MetaCyc_GCL9_2844_MONOMER or MetaCyc_GCL9_2845_MONOMER | -
MNXR62414_i | 2 H(+) + NADH(2-) + (2-trans-6-trans)-farnesoate <=> (2E,6E)-farnesal + H2O + NAD(+) | intracellular | 1.2.1.3 | MetaCyc_GCL9_2859_MONOMER | -
MNXR13475_i | H(+) + NADH(2-) + menadione <=> menadiol + NAD(+) | intracellular | 1.6.5.3, 1.6.5.9, 1.6.99.-, 1.6.99.5 | MetaCyc_GCL9_3365_MONOMER | -
MNXR21331_i | H(+) + NADH(2-) + 4-hydroxybenzoyl-acetyl-CoA <=> 3-(4-hydroxyphenyl)-3-hydroxy-propionyl-CoA + NAD(+) | intracellular | 1.1.1.35 | MetaCyc_GCL9_1683_MONOMER or MetaCyc_GCL9_2087_MONOMER or MetaCyc_GCL9_3056_MONOMER | -
MNXR21330_i | H2O + 4-coumaroyl-CoA <=> 3-(4-hydroxyphenyl)-3-hydroxy-propionyl-CoA | intracellular | 4.2.1.17 | MetaCyc_GCL9_926_MONOMER or MetaCyc_GCL9_1756_MONOMER or MetaCyc_GCL9_2474_MONOMER | -
MNXR22908_i | H(+) + NADH(2-) + 2-methylbutanal <=> 2-methylbutan-1-ol + NAD(+) | intracellular | 1.1.1.1 | MetaCyc_GCL9_1228_MONOMER or MetaCyc_GCL9_1710_MONOMER or MetaCyc_GCL9_2032_MONOMER | -
MNXR62111_i | H(+) + NADH(2-) + (1R,4R)-bornane-2,5-dione <=> (+)-exo-5-hydroxycamphor + NAD(+) | intracellular | 1.1.1.327 | MetaCyc_GCL9_1228_MONOMER or MetaCyc_GCL9_1710_MONOMER or MetaCyc_GCL9_2032_MONOMER | -
MNXR22689_i | H(+) + NADH(2-) + 3-indoleglycolaldehyde <=> NAD(+) + indole-3-glycol | intracellular | 1.1.1.1 | MetaCyc_GCL9_1228_MONOMER or MetaCyc_GCL9_1710_MONOMER or MetaCyc_GCL9_2032_MONOMER | -
MAL-DEH-GLYOX-RXN | (S)-malate + NAD(+) <=> H(+) + oxaloacetate + NADH(2-) | intracellular | - | MetaCyc_GCL9_3289_MONOMER | -
L-Histidinol:NAD+ oxidoreductase | 3 H(+) + 2 NADH(2-) + L-histidine zwitterion <=> L-histidinol(1+) + H2O + 2 NAD(+) | intracellular | 1.1.1.23 | MetaCyc_GCL9_3175_MONOMER | -
MNXR22693_i | H(+) + NADH(2-) + indole-3-glyoxal <=> indole-3-ketol + NAD(+) | intracellular | 1.1.1.- | MetaCyc_GCL9_1228_MONOMER or MetaCyc_GCL9_1710_MONOMER or MetaCyc_GCL9_2032_MONOMER | -
MNXR21184_i | H(+) + NADH(2-) + (R)-acetoin <=> NAD(+) + (R,S)-2,3-butanediol | intracellular | 1.1.1.- | MetaCyc_GCL9_1899_MONOMER | -
MNXR21183_i | H(+) + NADH(2-) + (S)-acetoin <=> NAD(+) + (R,S)-2,3-butanediol | intracellular | 1.1.1.- | MetaCyc_GCL9_1899_MONOMER | -
MNXR61444_i | H(+) + NADH(2-) + 3-oxo-fatty acyl-CoA(4-) <=> a (3S)-3-hydroxyacyl-CoA + NAD(+) | intracellular | 1.1.1.211, 1.1.1.35 | MetaCyc_GCL9_1683_MONOMER or MetaCyc_GCL9_2087_MONOMER or MetaCyc_GCL9_3056_MONOMER | -
MNXR20609_i | a (3R)-3-hydroxyacyl-CoA <=> a (3S)-3-hydroxyacyl-CoA | intracellular | 5.1.2.3 | MetaCyc_GCL9_1140_MONOMER | -
MNXR20333_i | H2O + a trans-2-enoyl-CoA <=> a (3S)-3-hydroxyacyl-CoA | intracellular | 4.2.1.17, 4.2.1.74 | MetaCyc_GCL9_926_MONOMER or MetaCyc_GCL9_1756_MONOMER or MetaCyc_GCL9_2474_MONOMER | -
MNXR22914_i | H(+) + NADH(2-) + 3-methylthiopropanal <=> 3-methylthiopropanol + NAD(+) | intracellular | 1.1.1.1 | MetaCyc_GCL9_1228_MONOMER or MetaCyc_GCL9_1710_MONOMER or MetaCyc_GCL9_2032_MONOMER | -
MNXR62429_i | H(+) + NADH(2-) + acetoacetyl-CoA <=> (S)-3-hydroxybutanoyl-CoA(4-) + NAD(+) | intracellular | 1.1.1.35 | - | -
MNXR64215_i | H2O + 2 NAD(+) + UDP-N-acetyl-alpha-D-mannosamine <=> 3 H(+) + 2 NADH(2-) + UDP-N-acetyl-beta-D-mannosaminouronate | intracellular | 1.1.1.- | - | -
MNXR56888_i | H(+) + UDP + beta-D-ManNAcA-(1->4)-alpha-D-GlcNAc-1-diphospho-ditrans,octacis-undecaprenol <=> N-acetyl-D-glucosaminyldiphospho-ditrans,octacis-undecaprenol + UDP-N-acetyl-beta-D-mannosaminouronate | intracellular | 2.4.1.180 | - | -
UDP-N-acetyl-D-glucosamine:undecaprenyl-phosphate N-acetyl-D-glucosamine phosphotransferase | UDP-N-acetyl-alpha-D-glucosamine(2-) + ditrans,octacis-undecaprenyl phosphate <=> N-acetyl-D-glucosaminyldiphospho-ditrans,octacis-undecaprenol + UMP(2-) | intracellular | 2.7.8.33 | - | -
MNXR62269_i | UDP-N-acetylmuramoyl-L-alanyl-D-glutamyl-6-carboxy-L-lysyl-D-alanyl-D-alanine + trans,octacis-decaprenyl phosphate <=> N-acetylmuramoyl-pentapeptide-diphospho-decaprenol + UMP(2-) | intracellular | 2.7.8.- | MetaCyc_GCL9_3317_MONOMER | -
MNXR62270_i | H(+) + N-acetylglucosamine--N-acetylmuramyl-(pentapeptide) pyrophosphoryl-decaprenol + UDP <=> N-acetylmuramoyl-pentapeptide-diphospho-decaprenol + UDP-N-acetyl-alpha-D-glucosamine(2-) | intracellular | 2.4.1.227 | - | -
MNXR36198_i | UDP-N-acetylmuramoyl-L-alanyl-gamma-D-glutamyl-L-lysyl-D-alanyl-D-alanine(3-) + ditrans,octacis-undecaprenyl phosphate <=> undecaprenyldiphosphonato-N-acetylmuramoyl-L-alanyl-D-gamma-glutamyl-L-lysyl-D-alanyl-D-alanine + UMP(2-) | intracellular | 2.7.8.13 | MetaCyc_GCL9_3317_MONOMER | -
MNXR37391_i | ditrans,octacis-undecaprenyl phosphate + UDP-N-acetylmuramoyl-L-alanyl-γ-D-glutamyl-L-lysyl-D-alanine <=> N-acetylmuramoyl-L-alanyl-γ-D-glutamyl-L-lysyl- D-alanyl-diphosphoundecaprenol + UMP(2-) | intracellular | 2.7.8.13 | MetaCyc_GCL9_3317_MONOMER | -
(S)-Carnitine:NAD+ oxidoreductase | (S)-carnitine + NAD(+) <=> H(+) + NADH(2-) + 3-dehydrocarnitine | intracellular | 1.1.1.254 | - | -
MNXR20192_i | H(+) + NADH(2-) + 3-dehydrocarnitine <=> (R)-carnitine + NAD(+) | intracellular | 1.1.1.108 | MetaCyc_GCL9_2937_MONOMER | -
MNXR21032_i | H(+) + NADH(2-) + (5-hydroxyindol-3-yl)acetaldehyde <=> NAD(+) + 5-hydroxytryptophol | intracellular | 1.1.1.1 | MetaCyc_GCL9_1228_MONOMER or MetaCyc_GCL9_1710_MONOMER or MetaCyc_GCL9_2032_MONOMER | -
MNXR21100_i | H(+) + NADH(2-) + 3-methoxy-4-hydroxyphenylglycolaldehyde <=> 3-methoxy-4-hydroxyphenylglycol + NAD(+) | intracellular | 1.1.1.1 | MetaCyc_GCL9_1228_MONOMER or MetaCyc_GCL9_1710_MONOMER or MetaCyc_GCL9_2032_MONOMER | -
Alditol:NADP+ 1-oxidoreductase | H(+) + NADPH + an aldose <=> NADP(+) + polyol | intracellular | 1.1.1.21 | MetaCyc_GCL9_2867_MONOMER | -
MNXR49832_i | L-cysteine zwitterion + a [ThiI sulfur-carrier protein]-L-cysteine <=> a [ThiI sulfur-carrier protein]-S-sulfanylcysteine + L-alanine zwitterion | intracellular | 2.8.1.7 | - | -
MNXR24016_i | a ThiI sulfur-carrier protein + AMP + a thiocarboxy-adenylated-[ThiS-Protein] <=> a [ThiI sulfur-carrier protein]-S-sulfanylcysteine + a carboxy-adenylated-[ThiS sulfur-carrier protein] | intracellular | - | - | -
MNXR23192_i | H(+) + HSO(3)(-) <=> HSO(3)(-) | intracellular | - | - | -
MNXR63944_i | H(+) + thioredoxin disulfide + HSO(3)(-) + hydrogen sulfide <=> thioredoxin + trioxidosulfanidosulfate(1-) | intracellular | 2.8.1.- | MetaCyc_GCL9_3530_MONOMER | -
MNXR63596_i | thioredoxin + a protein-L-methionine-(S)-S-oxide <=> thioredoxin disulfide + H2O + L-methionine zwitterion | intracellular | 1.8.4.11 | MetaCyc_GCL9_3324_MONOMER | -